Sphingolipid metabolism - Mycobacterium tuberculosis EAI5/NITR206
KEGG pathway mtue00600
Organism: Mycobacterium tuberculosis EAI5/NITR206 (Prokaryotes > Bacteria > Actinomycetota > Mycobacterium)
Projected from a reference pathway through KEGG orthologs, so not all of it need apply to this organism.
Class: Metabolism > Lipid metabolism

Reactions
  N-Acylsphingosine => Sphingosine. N-Acylsphingosine + H2O <=> Fatty acid + Sphingosine (R01494, EC 3.5.1.23). Catalysed by neutral ceramidase: J114_03575.
  Dihydroceramide => Sphinganine. Dihydroceramide + H2O <=> Fatty acid + Sphinganine (R06518, EC 3.5.1.23). Catalysed by neutral ceramidase: J114_03575.
  Phytoceramide => Phytosphingosine. Phytoceramide + H2O <=> Fatty acid + Phytosphingosine (R06528, EC 3.5.1.23). Catalysed by neutral ceramidase: J114_03575.

Compounds on the reference map, across all species
L-Serine; Palmitoyl-CoA; N-Acylsphingosine; Sphingosine; Ethanolamine phosphate; Sphingomyelin; Sphinganine; Sphinganine 1-phosphate; Glucosylceramide; Lactosylceramide; Psychosine; Galactosylceramide; 3-Dehydrosphinganine; Ceramide 1-phosphate; D-Glucosylsphingosine; Globoside; Lactosylceramide sulfate; Sphingosyl-phosphocholine; GM3; alpha-D-Galactosyl-(1->4)-beta-D-galactosyl-(1->4)-beta-D-glucosyl-(1<->1)-ceramide; N-Acetyl-D-galactosaminyl-(N-acetylneuraminyl)-D-galactosyl-D-glucosylceramide; D-Galactosyl-N-acetyl-D-galactosaminyl-(N-acetylneuraminyl)-D-galactosyl-D-glucosylceramide; Ceramide 2-aminoethylphosphonate; Ceramide phosphoethanolamine; Sphingosine 1-phosphate; Sulfatide; Digalactosylceramide; Digalactosylceramide sulfate; GM4; GA2; GA1; Dihydroceramide; Phytosphingosine; Phytoceramide; Gangliotriaosylceramide-II3 sulfate

Related pathways
  Glycine, serine and threonine metabolism
